Organism: Providencia alcalifaciens DSM 30120
Category: Metabolite Pathway / Metabolic
Propagated by homology from SMP0000849

Summary
Nicotinamide adenine dinucleotide (NAD) can be biosynthesized from L-aspartic acid. This amino acid reacts with oxygen through an L-aspartate oxidase resulting in a hydrogen ion, hydrogen peroxide and an iminoaspartic acid. The latter compound interacts with dihydroxyacetone phosphate through a quinolinate synthase A, resulting in a phosphate, water, and a quinolic acid. Quinolic acid interacts with phosphoribosyl pyrophosphate and hydrogen ion through a quinolinate phosphoribosyltransferase resulting in pyrophosphate, carbon dioxide and nicotinate beta-D-ribonucleotide. The latter is adenylated through an ATP driven nicotinate-mononucleotide adenylyltransferase releasing a pyrophosphate and resulting in a nicotinic acid adenine dinucleotide. Nicotinic acid adenine dinucleotide is processed through an NAD synthetase, NH3-dependent in two different manners. In the first case, Nicotinic acid adenine dinucleotide interacts with ATP, L-glutamine and water through the enzyme and results in hydrogen ion, AMP, pyrophosphate, L-glutamic acid and NAD. In the second case, Nicotinic acid adenine dinucleotide interacts with ATP and ammonium through the enzyme resulting in a pyrophosphate, AMP, hydrogen ion and NAD. NAD then proceeds to regulate its own pathway by repressing L-aspartate oxidase. As a general rule, most prokaryotes utilize the aspartate de novo pathway, in which the nicotinate moiety of NAD is synthesized from aspartate , while in eukaryotes, the de novo pathway starts with tryptophan.

Pathway: NAD Biosynthesis (SMP0407140)